Reactions with no subsystem in Komagataella phaffii GS115 (part 10 of 115)
Subsystem of modelPP_Hemoglobin (edkerk/pcSecYeastSpecies), a genome-scale metabolic model of Komagataella phaffii GS115. It holds 18080 reactions and 849 genes.

1710. oxoglutarate dehydrogenase (lipoamide)
   H+ + 2-Oxoglutarate + Lipoamide => CO2 + S-Succinyldihydrolipoamide  (mitochondrion)
   Genes: PAS_chr2-1_0089

1711. oxoglutarate dehydrogenase (lipoamide)
   CO2 + S-Succinyldihydrolipoamide => H+ + 2-Oxoglutarate + Lipoamide  (mitochondrion)
   Genes: PAS_chr2-1_0089

1712. oxoglutarate dehydrogenase (lipoamide)
   H+ + 2-Oxoglutarate + Lipoamide => CO2 + S-Succinyldihydrolipoamide  (mitochondrion)
   Genes: PAS_chr2-2_0048

1713. oxoglutarate dehydrogenase (lipoamide)
   CO2 + S-Succinyldihydrolipoamide => H+ + 2-Oxoglutarate + Lipoamide  (mitochondrion)
   Genes: PAS_chr2-2_0048

1714. oxoglutarate dehydrogenase (lipoamide)
   H+ + 2-Oxoglutarate + Lipoamide => CO2 + S-Succinyldihydrolipoamide  (mitochondrion)
   Genes: PAS_chr1-3_0094

1715. oxoglutarate dehydrogenase (lipoamide)
   CO2 + S-Succinyldihydrolipoamide => H+ + 2-Oxoglutarate + Lipoamide  (mitochondrion)
   Genes: PAS_chr1-3_0094

1716. L-alanine transaminase, mitochondrial
   2-Oxoglutarate + L-Alanine => Pyruvate + L-Glutamate  (mitochondrion)
   Genes: PAS_chr3_0482

1717. isoleucine transaminase, mitochondrial
   L-Glutamate + (S)-3-Methyl-2-oxopentanoate => 2-Oxoglutarate + L-Isoleucine  (mitochondrion)
   Genes: PAS_chr4_0248

1718. L-erythro-4-Hydroxyglutamate:2-oxoglutarate aminotransferase, mitochondrial
   2-Oxoglutarate + L-erythro-4-Hydroxyglutamate => L-Glutamate + 4-Hydroxy-2-oxoglutarate  (mitochondrion)
   Genes: PAS_chr1-1_0200

1719. leucine transaminase, mitochondrial
   L-Glutamate + 4-Methyl-2-oxopentanoate => 2-Oxoglutarate + L-Leucine  (mitochondrion)
   Genes: PAS_chr4_0248

1720. isoleucine transaminase, mitochondrial
   2-Oxoglutarate + L-Isoleucine => L-Glutamate + (S)-3-Methyl-2-oxopentanoate  (mitochondrion)
   Genes: PAS_chr4_0248

1721. 3-methyl-2-oxobutanoate dehydrogenase
   3 H+ + Thiamine diphosphate + (S)-3-Methyl-2-oxopentanoate => CO2 + 2-Methyl-1-hydroxybutyl-ThPP  (mitochondrion)

1722. 3-methyl-2-oxobutanoate dehydrogenase (2-methylpropanoyl-transferring)
   Lipoamide + 2-Methyl-1-hydroxybutyl-ThPP => 2 H+ + Thiamine diphosphate + [Dihydrolipoyllysine-residue (2-methylpropanoyl)transferase] S-(2-methylbutanoyl)dihydrolipoyllysine  (mitochondrion)

1723. (S)-2-methylbutanoyl-CoA:enzyme N6-(dihydrolipoyl)lysine S-(2-methylbutanoyl)transferase
   CoA + [Dihydrolipoyllysine-residue (2-methylpropanoyl)transferase] S-(2-methylbutanoyl)dihydrolipoyllysine => Dihydrolipoamide + (S)-2-Methylbutanoyl-CoA  (mitochondrion)

1724. (S)-2-methylbutanoyl-CoA:acceptor 2,3-oxidoreductase
   NAD+ + (S)-2-Methylbutanoyl-CoA => H+ + NADH + 2-Methylbut-2-enoyl-CoA  (mitochondrion)

1725. glycine-cleavage complex (lipoamide), mitochondrial
   NAD+ + Dihydrolipoamide => H+ + NADH + Lipoamide  (mitochondrion)
   Genes: PAS_FragB_0053

1726. 3-Methyl-2-oxobutanoate:lipoamide oxidoreductase(decarboxylating and acceptor-2-methylpropanoylating)
   Lipoamide + 2-Methyl-1-hydroxypropyl-ThPP => H+ + Thiamine diphosphate + [Dihydrolipoyllysine-residue (2-methylpropanoyl)transferase] S-(2-methylpropanoyl)dihydrolipoyllysine  (mitochondrion)

1727. 3-Methyl-2-oxobutanoate:lipoamide oxidoreductase(decarboxylating and acceptor-2-methylpropanoylating)
   CoA + [Dihydrolipoyllysine-residue (2-methylpropanoyl)transferase] S-(2-methylpropanoyl)dihydrolipoyllysine => Dihydrolipoamide + 2-Methylpropanoyl-CoA  (mitochondrion)

1728. glycine-cleavage complex (lipoamide), mitochondrial
   NAD+ + Dihydrolipoamide => H+ + NADH + Lipoamide  (mitochondrion)
   Genes: PAS_chr2-2_0048

1729. 3-methyl-2-oxobutanoate dehydrogenase
   Lipoamide + 3-Methyl-1-hydroxybutyl-ThPP => 2 H+ + Thiamine diphosphate + [Dihydrolipoyllysine-residue (2-methylpropanoyl)transferase] S-(3-methylbutanoyl)dihydrolipoyllysine  (mitochondrion)

1730. 3-methylbutanoyl-CoA:enzyme N6-(dihydrolipoyl)lysine S-(3-methylbutanoyl)transferase
   CoA + [Dihydrolipoyllysine-residue (2-methylpropanoyl)transferase] S-(3-methylbutanoyl)dihydrolipoyllysine => Dihydrolipoamide + 3-Methylbutanoyl-CoA  (mitochondrion)

1731. glycine-cleavage complex (lipoamide), mitochondrial
   NAD+ + Dihydrolipoamide => H+ + NADH + Lipoamide  (mitochondrion)
   Genes: PAS_chr2-2_0492

1732. glycine-cleavage complex (lipoamide), mitochondrial
   H+ + Glycine + Lipoamide => CO2 + S-aminomethyldihydrolipoamide  (mitochondrion)
   Genes: PAS_FragB_0053

1733. glycine-cleavage complex (lipoamide), mitochondrial
   CO2 + S-aminomethyldihydrolipoamide => H+ + Glycine + Lipoamide  (mitochondrion)
   Genes: PAS_FragB_0053

1734. glycine-cleavage complex (lipoamide), mitochondrial
   H+ + Glycine + Lipoamide => CO2 + S-aminomethyldihydrolipoamide  (mitochondrion)
   Genes: PAS_chr2-2_0048

1735. glycine-cleavage complex (lipoamide), mitochondrial
   CO2 + S-aminomethyldihydrolipoamide => H+ + Glycine + Lipoamide  (mitochondrion)
   Genes: PAS_chr2-2_0048

1736. glycine-cleavage complex (lipoamide), mitochondrial
   H+ + Glycine + Lipoamide => CO2 + S-aminomethyldihydrolipoamide  (mitochondrion)
   Genes: PAS_chr2-2_0492

1737. glycine-cleavage complex (lipoamide), mitochondrial
   CO2 + S-aminomethyldihydrolipoamide => H+ + Glycine + Lipoamide  (mitochondrion)
   Genes: PAS_chr2-2_0492

1738. glycine-cleavage complex (lipoamide), mitochondrial
   H+ + Glycine + Lipoamide => CO2 + S-aminomethyldihydrolipoamide  (mitochondrion)
   Genes: PAS_FragB_0009

1739. glycine-cleavage complex (lipoamide), mitochondrial
   CO2 + S-aminomethyldihydrolipoamide => H+ + Glycine + Lipoamide  (mitochondrion)
   Genes: PAS_FragB_0009

1740. glycine cleavage system, mitochondrial
   NAD+ + Glycine + Tetrahydrofolate => CO2 + NADH + 5,10-Methylenetetrahydrofolate + Ammonium  (mitochondrion)
   Genes: PAS_FragB_0053

1741. glycine hydroxymethyltransferase, reversible, mitochondrial
   H2O + Glycine + 5,10-Methylenetetrahydrofolate => Tetrahydrofolate + L-Serine  (mitochondrion)
   Genes: PAS_chr4_0587

1742. phosphatidylserine synthase, yeast-specific, mitochondrial
   L-Serine + CDP-diacylglycerol => H+ + CMP + phosphatidylserine, yeast-specific  (mitochondrion)
   Genes: PAS_chr1-1_0420

1743. phosphatidylserine decarboxylase, yeast-specific, mitochondrial
   H+ + phosphatidylserine, yeast-specific => CO2 + phosphatidylethanolamine, yeast-specific  (mitochondrion)
   Genes: PAS_chr1-4_0019

1744. Seryl-tRNA synthetase
   ATP + L-Serine + tRNA(Ser) => Diphosphate + AMP + L-Seryl-tRNA(Ser)  (mitochondrion)
   Genes: PAS_chr1-4_0104

1745. L-serine:tRNASec ligase (AMP-forming)
   ATP + L-Serine + tRNA(Sec) => Diphosphate + AMP + L-Seryl-tRNA(Sec)  (mitochondrion)
   Genes: PAS_chr1-4_0104

1746. glycine hydroxymethyltransferase, reversible, mitochondrial
   Tetrahydrofolate + L-Serine => H2O + Glycine + 5,10-Methylenetetrahydrofolate  (mitochondrion)
   Genes: PAS_chr4_0587

1747. glycine cleavage system, mitochondrial
   NAD+ + Glycine + Tetrahydrofolate => CO2 + NADH + 5,10-Methylenetetrahydrofolate + Ammonium  (mitochondrion)
   Genes: PAS_chr2-2_0048

1748. methylenetetrahydrofolate dehydrogenase (NADP), mitochondrial
   NADP + 5,10-Methylenetetrahydrofolate => NADPH + 5,10-Methenyltetrahydrofolate  (mitochondrion)
   Genes: PAS_chr1-4_0632

1749. methenyltetrahydrifikate cyclohydrolase, mitochondrial
   H2O + 5,10-Methenyltetrahydrofolate => H+ + 10-Formyltetrahydrofolate  (mitochondrion)
   Genes: PAS_chr1-4_0632

1750. formyltetrahydrofolate dehydrogenase
   H2O + NADP + 10-Formyltetrahydrofolate => H+ + CO2 + NADPH + Tetrahydrofolate  (mitochondrion)

1751. glycine cleavage system, mitochondrial
   NAD+ + Glycine + Tetrahydrofolate => CO2 + NADH + 5,10-Methylenetetrahydrofolate + Ammonium  (mitochondrion)
   Genes: PAS_chr2-2_0492

1752. glycine cleavage system, mitochondrial
   NAD+ + Glycine + Tetrahydrofolate => CO2 + NADH + 5,10-Methylenetetrahydrofolate + Ammonium  (mitochondrion)
   Genes: PAS_FragB_0009

1753. formate-tetrahydrofolate ligase, mitochondrial irreversible
   ATP + Tetrahydrofolate + Formate => Phosphate + ADP + 10-Formyltetrahydrofolate  (mitochondrion)
   Genes: PAS_chr1-4_0632

1754. methenyltetrahydrifikate cyclohydrolase, mitochondrial
   H+ + 10-Formyltetrahydrofolate => H2O + 5,10-Methenyltetrahydrofolate  (mitochondrion)
   Genes: PAS_chr1-4_0632

1755. methylenetetrahydrofolate dehydrogenase (NADP), mitochondrial
   NADPH + 5,10-Methenyltetrahydrofolate => NADP + 5,10-Methylenetetrahydrofolate  (mitochondrion)
   Genes: PAS_chr1-4_0632

1756. tetrahydrofolate aminomethyltransferase, mitochondrial
   H2O + 5,10-Methenyltetrahydrofolate => H+ + 5-Formyltetrahydrofolate  (mitochondrion)
   Genes: PAS_FragB_0053

1757. 5-formethyltetrahydrofolate cyclo-ligase, mitochondrial
   ATP + 5-Formyltetrahydrofolate => Phosphate + ADP + 5,10-Methenyltetrahydrofolate  (mitochondrion)
   Genes: PAS_chr4_0247

1758. tetrahydrofolate aminomethyltransferase, mitochondrial
   H2O + 5,10-Methenyltetrahydrofolate => H+ + 5-Formyltetrahydrofolate  (mitochondrion)
   Genes: PAS_chr2-2_0492

1759. tetrahydrofolate aminomethyltransferase, mitochondrial
   H2O + 5,10-Methenyltetrahydrofolate => H+ + 5-Formyltetrahydrofolate  (mitochondrion)
   Genes: PAS_FragB_0009

1760. tetrahydrofolate aminomethyltransferase, mitochondrial
   H2O + 5,10-Methenyltetrahydrofolate => H+ + 5-Formyltetrahydrofolate  (mitochondrion)
   Genes: PAS_chr1-4_0593 and PAS_chr2-2_0294

1761. Methionyl-tRNA formyltransferase, mitochondrial
   10-Formyltetrahydrofolate + L-Methionyl-tRNA (Met) => H+ + Tetrahydrofolate + N-Formylmethionyl-tRNA  (mitochondrion)
   Genes: PAS_chr1-1_0212

1762. glycine-cleavage system (lipoamide) irreversible, mitochondrial
   Tetrahydrofolate + S-aminomethyldihydrolipoamide => 5,10-Methylenetetrahydrofolate + Ammonium + Dihydrolipoamide  (mitochondrion)
   Genes: PAS_FragB_0053

1763. glycine-cleavage complex (lipoamide), mitochondrial
   NAD+ + Dihydrolipoamide => H+ + NADH + Lipoamide  (mitochondrion)
   Genes: PAS_FragB_0009

1764. glycine-cleavage complex (lipoamide), mitochondrial
   H+ + NADH + Lipoamide => NAD+ + Dihydrolipoamide  (mitochondrion)
   Genes: PAS_FragB_0053

1765. pyruvate dehydrogenase (dihydrolipoamide dehydrogenase)
   NAD+ + Dihydrolipoamide => H+ + NADH + Lipoamide  (mitochondrion)
   Genes: PAS_chr2-1_0089

1766. glycine-cleavage complex (lipoamide), mitochondrial
   H+ + NADH + Lipoamide => NAD+ + Dihydrolipoamide  (mitochondrion)
   Genes: PAS_chr2-2_0048

1767. pyruvate dehydrogenase (dihydrolipoamide dehydrogenase)
   NAD+ + Dihydrolipoamide => H+ + NADH + Lipoamide  (mitochondrion)
   Genes: PAS_chr2-2_0048

1768. glycine-cleavage complex (lipoamide), mitochondrial
   H+ + NADH + Lipoamide => NAD+ + Dihydrolipoamide  (mitochondrion)
   Genes: PAS_chr2-2_0492

1769. pyruvate dehydrogenase (dihydrolipoamide dehydrogenase)
   NAD+ + Dihydrolipoamide => H+ + NADH + Lipoamide  (mitochondrion)
   Genes: PAS_chr1-3_0094

1770. glycine-cleavage complex (lipoamide), mitochondrial
   H+ + NADH + Lipoamide => NAD+ + Dihydrolipoamide  (mitochondrion)
   Genes: PAS_FragB_0009

1771. pyruvate dehydrogenase (lipoamide)
   2-(alpha-Hydroxyethyl)thiamine diphosphate + Lipoamide => H+ + Thiamine diphosphate + [Dihydrolipoyllysine-residue acetyltransferase] S-acetyldihydrolipoyllysine  (mitochondrion)
   Genes: PAS_chr1-1_0050 and PAS_chr1-1_0202 and PAS_chr1-4_0593 and PAS_chr2-2_0294 and PAS_chr1-4_0254

1772. pyruvate dehydrogenase (dihydrolipoamide) reversible
   H+ + CoA + [Dihydrolipoyllysine-residue acetyltransferase] S-acetyldihydrolipoyllysine => Acetyl-CoA + Dihydrolipoamide  (mitochondrion)
   Genes: PAS_chr1-1_0050 and PAS_chr1-1_0202 and PAS_chr1-4_0593 and PAS_chr2-2_0294 and PAS_chr1-4_0254

1773. acetyl-CoA C-acetyltransferase, mitochondrial
   2 Acetyl-CoA => CoA + Acetoacetyl-CoA  (mitochondrion)
   Genes: PAS_chr1-4_0304

1774. Hydroxymethylglutaryl CoA synthase, mitochondrial
   H2O + Acetyl-CoA + Acetoacetyl-CoA => H+ + CoA + Hydroxymethylglutaryl-CoA  (mitochondrion)
   Genes: PAS_chr2-1_0191

1775. Hydroxymethylglutaryl CoA synthase, mitochondrial
   H+ + CoA + Hydroxymethylglutaryl-CoA => H2O + Acetyl-CoA + Acetoacetyl-CoA  (mitochondrion)
   Genes: PAS_chr2-1_0191

1776. 2-isopropylmalate synthase, mitochondrial
   H2O + Acetyl-CoA + 3-Methyl-2-oxobutanoate => H+ + CoA + 3-Carboxy-3-hydroxy-4-methylpentanoate  (mitochondrion)
   Genes: PAS_chr2-1_0415

1777. acetyl-CoA hydrolase, mitochondrial (irreversible)
   H2O + Acetyl-CoA => H+ + CoA + Acetate  (mitochondrion)
   Genes: PAS_chr3_0253

1778. acetyl-CoA synthetase
   ATP + CoA + Acetate => Diphosphate + AMP + Acetyl-CoA  (mitochondrion)
   Genes: PAS_chr2-1_0767

1779. homoserine O-trans-acetylase
   Acetyl-CoA + L-Homoserine => CoA + O-Acetyl-L-homoserine  (mitochondrion)
   Genes: PAS_chr2-1_0383

1780. homoserine O-trans-acetylase
   CoA + O-Acetyl-L-homoserine => Acetyl-CoA + L-Homoserine  (mitochondrion)
   Genes: PAS_chr2-1_0383

1781. N-acteylglutamate synthase, mitochondrial
   Acetyl-CoA + L-Glutamate => H+ + CoA + N-Acetyl-L-glutamate  (mitochondrion)
   Genes: PAS_chr1-4_0215

1782. acetylglutamate kinase, mitochondrial
   ATP + N-Acetyl-L-glutamate => ADP + N-Acetyl-L-glutamyl 5-phosphate  (mitochondrion)
   Genes: PAS_chr2-1_0168

1783. N-acetyl-g-glutamyl-phosphate reductase, irreversible, mitochondrial
   H+ + NADPH + N-Acetyl-L-glutamyl 5-phosphate => Phosphate + NADP + N-Acetyl-L-glutamate 5-semialdehyde  (mitochondrion)
   Genes: PAS_chr2-1_0168

1784. acteylornithine transaminase, irreversible, mitochondrial
   L-Glutamate + N-Acetyl-L-glutamate 5-semialdehyde => 2-Oxoglutarate + N-Acetylornithine  (mitochondrion)
   Genes: PAS_chr4_0645

1785. ornithine transacetylase, irreversible, mitochondrial
   L-Glutamate + N-Acetylornithine => N-Acetyl-L-glutamate + Ornithine  (mitochondrion)
   Genes: PAS_chr3_0176

1786. leucine transaminase, mitochondrial
   2-Oxoglutarate + L-Leucine => L-Glutamate + 4-Methyl-2-oxopentanoate  (mitochondrion)
   Genes: PAS_chr4_0248

1787. 3-methyl-2-oxobutanoate dehydrogenase
   3 H+ + Thiamine diphosphate + 4-Methyl-2-oxopentanoate => CO2 + 3-Methyl-1-hydroxybutyl-ThPP  (mitochondrion)

1788. tyrosine transaminase, irreversible (mitochondrial)
   L-Glutamate + 3-(4-Hydroxyphenyl)pyruvate => 2-Oxoglutarate + L-Tyrosine  (mitochondrion)
   Genes: PAS_chr1-1_0200

1789. valine transaminase, mitochondiral
   2-Oxoglutarate + L-Valine => L-Glutamate + 3-Methyl-2-oxobutanoate  (mitochondrion)
   Genes: PAS_chr4_0248

1790. 3-Methyl-2-oxobutanoate:lipoamide oxidoreductase(decarboxylating and acceptor-2-methylpropanoylating)
   2 H+ + Thiamine diphosphate + 3-Methyl-2-oxobutanoate => CO2 + 2-Methyl-1-hydroxypropyl-ThPP  (mitochondrion)

1791. puta3
   2 H+ + NADH + L-Glutamate => H2O + NAD+ + L-Glutamate 5-semialdehyde  (mitochondrion)
   Genes: PAS_chr2-1_0853

1792. L-glutamate 5-semialdehyde dehydratase (spontaneous)
   L-Glutamate 5-semialdehyde <=> H2O + H+ + 1-Pyrroline-5-carboxylate  (mitochondrion)

1793. 1-pyrroline-5-carboxylate dehydrogenase, mitochondrial
   2 H2O + NAD+ + 1-Pyrroline-5-carboxylate => H+ + NADH + L-Glutamate  (mitochondrion)
   Genes: PAS_chr2-2_0496

1794. puta3
   2 H+ + NADH + L-Glutamate => H2O + NAD+ + L-Glutamate 5-semialdehyde  (mitochondrion)
   Genes: PAS_chr4_0254

1795. D1-pyrroline-5-carboxylate dehydrogenase, mitochondrial
   H2O + NADP + L-Glutamate 5-semialdehyde => 2 H+ + NADPH + L-Glutamate  (mitochondrion)
   Genes: PAS_chr2-2_0496

1796. N-acteylglutamate synthase, mitochondrial
   Acetyl-CoA + L-Glutamate => H+ + CoA + N-Acetyl-L-glutamate  (mitochondrion)
   Genes: PAS_chr3_0176

1797. aspartate transaminase
   L-Glutamate + Oxaloacetate => 2-Oxoglutarate + L-Aspartate  (mitochondrion)
   Genes: PAS_chr1-1_0200

1798. 2-Oxogluterate dehydrogenase
   5 H+ + Thiamine diphosphate + 2-Oxoglutarate => CO2 + 3-Carboxy-1-hydroxypropyl-ThPP  (mitochondrion)
   Genes: PAS_chr2-1_0089

1799. 2-Oxogluterate dehydrogenase
   3-Carboxy-1-hydroxypropyl-ThPP + Lipoamide => 4 H+ + Thiamine diphosphate + S-Succinyldihydrolipoamide  (mitochondrion)
   Genes: PAS_chr2-1_0089

1800. oxoglutarate dehydrogenase (dihydrolipoamide S-succinyltransferase)
   CoA + S-Succinyldihydrolipoamide => Succinyl-CoA + Dihydrolipoamide  (mitochondrion)
   Genes: PAS_chr2-1_0089

1801. 5-aminolevulinate synthase
   H+ + Succinyl-CoA + Glycine => CO2 + CoA + 5-Aminolevulinate  (mitochondrion)
   Genes: PAS_chr2-1_0716

1802. Succinate--CoA ligase (ADP-forming)
   Phosphate + ADP + Succinyl-CoA => ATP + CoA + Succinate  (mitochondrion)
   Genes: PAS_chr2-2_0407 and PAS_chr3_0831

1803. succinate dehydrogenase (ubiquinone-6), mitochondrial
   Ubiquinone-6 + Succinate => Ubiquinol-6 + Fumarate  (mitochondrion)
   Genes: PAS_chr2-2_0283 and PAS_chr3_1111 and PAS_chr1-4_0487 and PAS_chr4_0733

1804. succinate dehydrogenase (ubiquinone-6), mitochondrial
   Ubiquinol-6 + Fumarate => Ubiquinone-6 + Succinate  (mitochondrion)
   Genes: PAS_chr2-2_0283 and PAS_chr3_1111 and PAS_chr1-4_0487 and PAS_chr4_0733

1805. succinate dehydrogenase
   Succinate + FAD => Fumarate + FADH2  (mitochondrion)
   Genes: PAS_chr3_0225

1806. fumarase, mitochondrial
   H2O + Fumarate => L-Malate  (mitochondrion)
   Genes: PAS_chr3_0647

1807. malic enzyme (NADP), mitochondrial
   NADP + L-Malate => Pyruvate + CO2 + NADPH  (mitochondrion)
   Genes: PAS_chr3_0181

1808. pyruvate dehydrogenase (lipoamide)
   H+ + Thiamine diphosphate + Pyruvate => CO2 + 2-(alpha-Hydroxyethyl)thiamine diphosphate  (mitochondrion)
   Genes: PAS_chr1-1_0050 and PAS_chr1-1_0202 and PAS_chr1-4_0593 and PAS_chr2-2_0294 and PAS_chr1-4_0254

1809. 2-Acetolactate pyruvate-lyase (carboxylating)
   Pyruvate + 2-(alpha-Hydroxyethyl)thiamine diphosphate => Thiamine diphosphate + (S)-2-Acetolactate  (mitochondrion)
   Genes: PAS_chr2-1_0864

1810. acetohydroxy acid isomeroreductase, mitochondrial
   H+ + NADPH + (S)-2-Acetolactate => NADP + 2,3-Dihydroxy-3-methylbutanoate  (mitochondrion)
   Genes: PAS_chr1-1_0432

1811. dihydroxy-acid dehydratase (2,3-dihydroxy-3-methylbutanoate)
   2,3-Dihydroxy-3-methylbutanoate => H2O + 3-Methyl-2-oxobutanoate  (mitochondrion)
   Genes: PAS_chr1-4_0458

1812. dihydroxy-acid dehydratase (2,3-dihydroxy-3-methylbutanoate), mitochondrial
   2,3-Dihydroxy-3-methylbutanoate => H2O + 3-Methyl-2-oxobutanoate  (mitochondrion)
   Genes: PAS_chr1-4_0458

1813. 2-Acetolactate pyruvate-lyase (carboxylating)
   Pyruvate + 2-(alpha-Hydroxyethyl)thiamine diphosphate => Thiamine diphosphate + (S)-2-Acetolactate  (mitochondrion)
   Genes: PAS_chr4_0228

1814. (S)-2-Aceto-2-hydroxybutanoate pyruvate-lyase (carboxylating)
   2-(alpha-Hydroxyethyl)thiamine diphosphate + 2-Oxobutanoate => Thiamine diphosphate + (S)-2-Aceto-2-hydroxybutanoate  (mitochondrion)
   Genes: PAS_chr2-1_0864

1815. (R)-2,3-Dihydroxy-3-methylpentanoate:NADP+ oxidoreductase
   (S)-2-Aceto-2-hydroxybutanoate => (R)-3-Hydroxy-3-methyl-2-oxopentanoate  (mitochondrion)
   Genes: PAS_chr1-1_0432

1816. (R)-2,3-Dihydroxy-3-methylpentanoate:NADP+ oxidoreductase
   H+ + NADPH + (R)-3-Hydroxy-3-methyl-2-oxopentanoate => NADP + (R)-2,3-Dihydroxy-3-methylpentanoate  (mitochondrion)
   Genes: PAS_chr1-1_0432

1817. dihydroxy-acid dehydratase (2,3-dihydroxy-3-methylpentanoate), mitochondrial
   (R)-2,3-Dihydroxy-3-methylpentanoate => H2O + (S)-3-Methyl-2-oxopentanoate  (mitochondrion)
   Genes: PAS_chr1-4_0458

1818. (S)-2-Aceto-2-hydroxybutanoate pyruvate-lyase (carboxylating)
   2-(alpha-Hydroxyethyl)thiamine diphosphate + 2-Oxobutanoate => Thiamine diphosphate + (S)-2-Aceto-2-hydroxybutanoate  (mitochondrion)
   Genes: PAS_chr4_0228

1819. acetolactate synthase, mitochondrial
   H+ + 2 Pyruvate => CO2 + (S)-2-Acetolactate  (mitochondrion)
   Genes: PAS_chr4_0228 and PAS_chr2-1_0864

1820. fumarase, mitochondrial
   L-Malate => H2O + Fumarate  (mitochondrion)
   Genes: PAS_chr3_0647

1821. succinate dehydrogenase
   Fumarate + FADH2 => Succinate + FAD  (mitochondrion)
   Genes: PAS_chr3_0225

1822. Succinate--CoA ligase (ADP-forming)
   ATP + CoA + Succinate => Phosphate + ADP + Succinyl-CoA  (mitochondrion)
   Genes: PAS_chr2-2_0407 and PAS_chr3_0831

1823. malate dehydrogenase, mitochondrial
   NAD+ + L-Malate => H+ + NADH + Oxaloacetate  (mitochondrion)
   Genes: PAS_chr2-1_0238

1824. citrate synthase
   H2O + Acetyl-CoA + Oxaloacetate => H+ + CoA + Citrate  (mitochondrion)
   Genes: PAS_chr1-1_0475

1825. Aconitate hydratase
   Citrate => Isocitrate  (mitochondrion)
   Genes: PAS_chr1-3_0104

1826. Isocitrate dehydrogenase (NAD+)
   NAD+ + Isocitrate => CO2 + NADH + 2-Oxoglutarate  (mitochondrion)
   Genes: PAS_chr2-1_0120 and PAS_chr4_0580

1827. aspartate transaminase
   2-Oxoglutarate + L-Aspartate => L-Glutamate + Oxaloacetate  (mitochondrion)
   Genes: PAS_chr1-1_0200

1828. glutamyl-tRNA synthetase, mitochondrial
   ATP + L-Glutamate + tRNA (Glu) => Diphosphate + AMP + L-Glutamyl-tRNA(Glu)  (mitochondrion)
   Genes: PAS_chr1-1_0241

1829. malate dehydrogenase, mitochondrial
   H+ + NADH + Oxaloacetate => NAD+ + L-Malate  (mitochondrion)
   Genes: PAS_chr2-1_0238

1830. malic enzyme (NAD), mitochondrial
   NAD+ + L-Malate => Pyruvate + CO2 + NADH  (mitochondrion)
   Genes: PAS_chr3_0181

1831. 2-methylcitrate synthase
   H2O + Oxaloacetate + Propanoyl-CoA => H+ + CoA + 2-Methylcitrate  (mitochondrion)
   Genes: PAS_chr1-1_0475

1832. 2-methylcitrate dehydratase
   2-Methylcitrate => H2O + (Z)-But-2-ene-1,2,3-tricarboxylate  (mitochondrion)
   Genes: PAS_chr3_0510

1833. homocitrate synthase
   H2O + Acetyl-CoA + 2-Oxoglutarate => H+ + CoA + Homocitrate  (mitochondrion)
   Genes: PAS_chr1-4_0421

1834. 2-methylcitrate dehydratase, mitochondrial
   Homocitrate => H2O + But-1-ene-1,2,4-tricarboxylate  (mitochondrion)
   Genes: PAS_chr4_0795

1835. homoacontinate hydratase, mitochondrial
   H2O + But-1-ene-1,2,4-tricarboxylate => Homoisocitrate  (mitochondrion)
   Genes: PAS_chr4_0795

1836. homoisocitrate dehydrogenase
   NAD+ + Homoisocitrate => H+ + NADH + Oxaloglutarate  (mitochondrion)
   Genes: PAS_chr2-2_0168

1837. homoisocitrate dehydrogenase
   H+ + NADH + Oxaloglutarate => NAD+ + Homoisocitrate  (mitochondrion)
   Genes: PAS_chr2-2_0168

1838. homoacontinate hydratase, mitochondrial
   Homoisocitrate => H2O + But-1-ene-1,2,4-tricarboxylate  (mitochondrion)
   Genes: PAS_chr4_0795

1839. 2-methylcitrate dehydratase, mitochondrial
   H2O + But-1-ene-1,2,4-tricarboxylate => Homocitrate  (mitochondrion)
   Genes: PAS_chr4_0795

1840. homocitrate synthase
   H2O + Acetyl-CoA + 2-Oxoglutarate => H+ + CoA + Homocitrate  (mitochondrion)
   Genes: PAS_chr1-1_0313

1841. Isocitrate dehydrogenase (NADP+)
   NADP + Isocitrate => CO2 + NADPH + 2-Oxoglutarate  (mitochondrion)
   Genes: PAS_chr1-1_0233

1842. Isocitrate:NADP+ oxidoreductase
   NAD+ + Isocitrate => H+ + NADH + Oxalosuccinate  (mitochondrion)
   Genes: PAS_chr2-1_0120 and PAS_chr4_0580

1843. oxalosuccinate carboxy-lyase (2-oxoglutarate-forming)
   H+ + Oxalosuccinate => CO2 + 2-Oxoglutarate  (mitochondrion)
   Genes: PAS_chr2-1_0120 and PAS_chr4_0580

1844. Aconitate hydratase
   Isocitrate => Citrate  (mitochondrion)
   Genes: PAS_chr1-3_0104

1845. Aconitate hydratase
   Citrate => Isocitrate  (mitochondrion)
   Genes: PAS_chr3_0659

1846. Aconitate hydratase
   Isocitrate => Citrate  (mitochondrion)
   Genes: PAS_chr3_0659

1847. oxoglutarate dehydrogenase (dihydrolipoamide S-succinyltransferase)
   CoA + S-Succinyldihydrolipoamide => Succinyl-CoA + Dihydrolipoamide  (mitochondrion)
   Genes: PAS_chr2-2_0048

1848. oxoglutarate dehydrogenase (dihydrolipoamide S-succinyltransferase)
   CoA + S-Succinyldihydrolipoamide => Succinyl-CoA + Dihydrolipoamide  (mitochondrion)
   Genes: PAS_chr1-3_0094

1849. Aspartyl-tRNA synthetase, mitochondrial
   ATP + L-Aspartate + tRNA(Asp) => Diphosphate + AMP + L-Aspartyl-tRNA(Asp)  (mitochondrion)
   Genes: PAS_chr4_0101

1850. puta3
   H2O + NAD+ + L-Glutamate 5-semialdehyde => 2 H+ + NADH + L-Glutamate  (mitochondrion)
   Genes: PAS_chr2-1_0853

1851. puta3
   H2O + NAD+ + L-Glutamate 5-semialdehyde => 2 H+ + NADH + L-Glutamate  (mitochondrion)
   Genes: PAS_chr4_0254

1852. tyrosyl-tRNA synthetase, mitochondrial
   ATP + L-Tyrosine + tRNA(Tyr) => Diphosphate + AMP + L-Tyrosyl-tRNA(Tyr)  (mitochondrion)
   Genes: PAS_chr3_1110

1853. Acetyl-CoA ACP transacylase
   Acetyl-CoA + acyl carrier protein => CoA + Acetyl-ACP  (mitochondrion)
   Genes: PAS_chr3_0631

1854. beta-ketoacyl-ACP synthase
   H+ + Acetyl-ACP + Malonyl-[acyl-carrier protein] => CO2 + acyl carrier protein + Acetoacetyl-[acp]  (mitochondrion)
   Genes: PAS_chr4_0511

1855. Acetyl-CoA ACP transacylase
   Acetyl-CoA + acyl carrier protein => CoA + Acetyl-ACP  (mitochondrion)
   Genes: PAS_chr3_1119

1856. Acetyl-CoA ACP transacylase
   CoA + Acetyl-ACP => Acetyl-CoA + acyl carrier protein  (mitochondrion)
   Genes: PAS_chr3_0631

1857. Acetyl-CoA ACP transacylase
   Acetyl-CoA + acyl carrier protein => CoA + Acetyl-ACP  (mitochondrion)
   Genes: PAS_chr2-1_0856

1858. Acetyl-CoA ACP transacylase
   CoA + Acetyl-ACP => Acetyl-CoA + acyl carrier protein  (mitochondrion)
   Genes: PAS_chr3_1119

1859. Acetyl-CoA ACP transacylase
   Acetyl-CoA + acyl carrier protein => CoA + Acetyl-ACP  (mitochondrion)
   Genes: PAS_chr2-1_0224

1860. Acetyl-CoA ACP transacylase
   CoA + Acetyl-ACP => Acetyl-CoA + acyl carrier protein  (mitochondrion)
   Genes: PAS_chr2-1_0856

1861. Acetyl-CoA ACP transacylase
   Acetyl-CoA + acyl carrier protein => CoA + Acetyl-ACP  (mitochondrion)
   Genes: PAS_chr4_0311

1862. Acetyl-CoA ACP transacylase
   CoA + Acetyl-ACP => Acetyl-CoA + acyl carrier protein  (mitochondrion)
   Genes: PAS_chr2-1_0224

1863. Acetyl-CoA ACP transacylase
   Acetyl-CoA + acyl carrier protein => CoA + Acetyl-ACP  (mitochondrion)
   Genes: PAS_chr4_0511

1864. Acetyl-CoA ACP transacylase
   CoA + Acetyl-ACP => Acetyl-CoA + acyl carrier protein  (mitochondrion)
   Genes: PAS_chr4_0311

1865. Malonyl-CoA-ACP transacylase, mitochondrial
   Malonyl-CoA + acyl carrier protein => CoA + Malonyl-[acyl-carrier protein]  (mitochondrion)
   Genes: PAS_chr3_0631

1866. 3-oxoacyl-[acyl-carrier-protein] synthase (n-C10:0)
   H+ + Malonyl-[acyl-carrier protein] + Octanoyl-ACP => CO2 + acyl carrier protein + 3-Oxodecanoyl-[acp]  (mitochondrion)
   Genes: PAS_chr4_0511

1867. 3-oxoacyl-[acyl-carrier-protein] reductase (n-C10:0)
   H+ + NADPH + 3-Oxodecanoyl-[acp] => NADP + (3R)-3-Hydroxydecanoyl-[acyl-carrier protein]  (mitochondrion)
   Genes: PAS_chr2-1_0520

1868. 3-hydroxyacyl-[acyl-carrier-protein] dehydratase (n-C10:0)
   (3R)-3-Hydroxydecanoyl-[acyl-carrier protein] => H2O + trans-Dec-2-enoyl-[acp]  (mitochondrion)
   Genes: PAS_chr3_0631

1869. enoyl-[acyl-carrier-protein] reductase (NADPH) (n-C10:0)
   H+ + NADPH + trans-Dec-2-enoyl-[acp] => NADP + Decanoyl-ACP  (mitochondrion)
   Genes: PAS_chr4_0780

1870. 3-oxoacyl-[acyl-carrier-protein] synthase (n-C12:0)
   H+ + Malonyl-[acyl-carrier protein] + Decanoyl-ACP => CO2 + acyl carrier protein + 3-Oxododecanoyl-[acp]  (mitochondrion)
   Genes: PAS_chr4_0511

1871. 3-oxoacyl-[acyl-carrier-protein] reductase (n-C12:0)
   H+ + NADPH + 3-Oxododecanoyl-[acp] => NADP + (R)-3-Hydroxydodecanoyl-[acp]  (mitochondrion)
   Genes: PAS_chr2-1_0520

1872. 3-hydroxyacyl-[acyl-carrier-protein] dehydratase (n-C12:0)
   (R)-3-Hydroxydodecanoyl-[acp] => H2O + trans-Dodec-2-enoyl-[acp]  (mitochondrion)
   Genes: PAS_chr3_0631

1873. enoyl-[acyl-carrier-protein] reductase (NADPH) (n-C12:0)
   H+ + NADPH + trans-Dodec-2-enoyl-[acp] => NADP + Dodecanoyl-ACP  (mitochondrion)
   Genes: PAS_chr4_0780

1874. 3-oxoacyl-[acyl-carrier-protein] synthase (n-C14:0)
   H+ + Malonyl-[acyl-carrier protein] + Dodecanoyl-ACP => CO2 + acyl carrier protein + 3-Oxotetradecanoyl-[acp]  (mitochondrion)
   Genes: PAS_chr4_0511

1875. 3-oxoacyl-[acyl-carrier-protein] reductase (n-C14:0)
   H+ + NADPH + 3-Oxotetradecanoyl-[acp] => NADP + (3R)-3-Hydroxytetradecanoyl-[acyl-carrier protein]  (mitochondrion)
   Genes: PAS_chr2-1_0520

1876. 3-hydroxyacyl-[acyl-carrier-protein] dehydratase (n-C14:0)
   (3R)-3-Hydroxytetradecanoyl-[acyl-carrier protein] => H2O + trans-Tetradec-2-enoyl-[acp]  (mitochondrion)
   Genes: PAS_chr3_0631

1877. enoyl-[acyl-carrier-protein] reductase (NADPH) (n-C14:0)
   H+ + NADPH + trans-Tetradec-2-enoyl-[acp] => NADP + Myristoyl-ACP  (mitochondrion)
   Genes: PAS_chr4_0780

1878. 3-oxoacyl-[acyl-carrier-protein] synthase (n-C16:0)
   H+ + Malonyl-[acyl-carrier protein] + Myristoyl-ACP => CO2 + acyl carrier protein + 3-Oxohexadecanoyl-[acp]  (mitochondrion)
   Genes: PAS_chr4_0511

1879. 3-oxoacyl-[acyl-carrier-protein] reductase (n-C16:0)
   H+ + NADPH + 3-Oxohexadecanoyl-[acp] => NADP + (3R)-3-Hydroxypalmitoyl-[acyl-carrier protein]  (mitochondrion)
   Genes: PAS_chr2-1_0520

1880. 3-hydroxyacyl-[acyl-carrier-protein] dehydratase (n-C16:0)
   (3R)-3-Hydroxypalmitoyl-[acyl-carrier protein] => H2O + trans-Hexadec-2-enoyl-[acp]  (mitochondrion)
   Genes: PAS_chr3_0631

1881. enoyl-[acyl-carrier-protein] reductase (NADPH) (n-C16:0)
   H+ + NADPH + trans-Hexadec-2-enoyl-[acp] => NADP + Palmitoyl-ACP  (mitochondrion)
   Genes: PAS_chr4_0780

1882. 3-oxoacyl-[acyl-carrier-protein] synthase (n-C18:0)
   H+ + Malonyl-[acyl-carrier protein] + Palmitoyl-ACP => CO2 + acyl carrier protein + 3-Oxostearoyl-[acp]  (mitochondrion)
   Genes: PAS_chr4_0511

1883. 3-oxoacyl-[acyl-carrier-protein] reductase (n-C18:0)
   H+ + NADPH + 3-Oxostearoyl-[acp] => NADP + 3-Hydroxyoctadecanoyl-[acp]  (mitochondrion)
   Genes: PAS_chr2-1_0520

1884. 3-hydroxyacyl-[acyl-carrier-protein] dehydratase (n-C18:0)
   3-Hydroxyoctadecanoyl-[acp] => H2O + (2E)-Octadecenoyl-[acp]  (mitochondrion)
   Genes: PAS_chr3_0631

1885. enoyl-[acyl-carrier-protein] reductase (NADH) (n-C18:0)
   H+ + NADPH + (2E)-Octadecenoyl-[acp] => NADP + Octadecanoyl-ACP  (mitochondrion)
   Genes: PAS_chr4_0780

1886. enoyl-[acyl-carrier-protein] reductase (NADH) (n-C18:0)
   NADP + Octadecanoyl-ACP => H+ + NADPH + (2E)-Octadecenoyl-[acp]  (mitochondrion)
   Genes: PAS_chr4_0780

1887. enoyl-[acyl-carrier-protein] reductase (NADH) (n-C18:0)
   H+ + NADPH + (2E)-Octadecenoyl-[acp] => NADP + Octadecanoyl-ACP  (mitochondrion)
   Genes: PAS_chr4_0311

1888. enoyl-[acyl-carrier-protein] reductase (NADH) (n-C18:0)
   NADP + Octadecanoyl-ACP => H+ + NADPH + (2E)-Octadecenoyl-[acp]  (mitochondrion)
   Genes: PAS_chr4_0311

1889. 3-oxoacyl-[acyl-carrier-protein] reductase (n-C18:0)
   NADP + 3-Hydroxyoctadecanoyl-[acp] => H+ + NADPH + 3-Oxostearoyl-[acp]  (mitochondrion)
   Genes: PAS_chr2-1_0520

1890. 3-oxoacyl-[acyl-carrier-protein] reductase (n-C18:0)
   H+ + NADPH + 3-Oxostearoyl-[acp] => NADP + 3-Hydroxyoctadecanoyl-[acp]  (mitochondrion)
   Genes: PAS_chr2-1_0856

1891. 3-oxoacyl-[acyl-carrier-protein] reductase (n-C18:0)
   NADP + 3-Hydroxyoctadecanoyl-[acp] => H+ + NADPH + 3-Oxostearoyl-[acp]  (mitochondrion)
   Genes: PAS_chr2-1_0856

1892. Malonyl-CoA-ACP transacylase, mitochondrial
   Malonyl-CoA + acyl carrier protein => CoA + Malonyl-[acyl-carrier protein]  (mitochondrion)
   Genes: PAS_chr3_1119

1893. 3-oxoacyl-[acyl-carrier-protein] synthase (n-C6:0)
   H+ + Malonyl-[acyl-carrier protein] + Butyryl-[acp] => CO2 + acyl carrier protein + 3-Oxohexanoyl-[acp]  (mitochondrion)
   Genes: PAS_chr4_0511

1894. 3-oxoacyl-[acyl-carrier-protein] reductase (n-C6:0)
   H+ + NADPH + 3-Oxohexanoyl-[acp] => NADP + (R)-3-Hydroxyhexanoyl-[acp]  (mitochondrion)
   Genes: PAS_chr2-1_0520

1895. 3-hydroxyacyl-[acyl-carrier-protein] dehydratase (n-C6:0)
   (R)-3-Hydroxyhexanoyl-[acp] => H2O + trans-Hex-2-enoyl-[acp]  (mitochondrion)
   Genes: PAS_chr3_0631

1896. enoyl-[acyl-carrier-protein] reductase (NADPH) (n-C6:0)
   H+ + NADPH + trans-Hex-2-enoyl-[acp] => NADP + Hexanoyl-[acp]  (mitochondrion)
   Genes: PAS_chr4_0780

1897. 3-oxoacyl-[acyl-carrier-protein] synthase (n-C8:0)
   H+ + Malonyl-[acyl-carrier protein] + Hexanoyl-[acp] => CO2 + acyl carrier protein + 3-Oxooctanoyl-[acp]  (mitochondrion)
   Genes: PAS_chr4_0511

1898. 3-oxoacyl-[acyl-carrier-protein] reductase (n-C8:0)
   H+ + NADPH + 3-Oxooctanoyl-[acp] => NADP + (3R)-3-Hydroxyoctanoyl-[acyl-carrier protein]  (mitochondrion)
   Genes: PAS_chr2-1_0520

1899. 3-hydroxyacyl-[acyl-carrier-protein] dehydratase (n-C8:0)
   (3R)-3-Hydroxyoctanoyl-[acyl-carrier protein] => H2O + trans-Oct-2-enoyl-[acp]  (mitochondrion)
   Genes: PAS_chr3_0631

1900. enoyl-[acyl-carrier-protein] reductase (NADPH) (n-C8:0)
   H+ + NADPH + trans-Oct-2-enoyl-[acp] => NADP + Octanoyl-ACP  (mitochondrion)
   Genes: PAS_chr4_0780

1901. enoyl-[acyl-carrier-protein] reductase (NADPH) (n-C8:0)
   NADP + Octanoyl-ACP => H+ + NADPH + trans-Oct-2-enoyl-[acp]  (mitochondrion)
   Genes: PAS_chr4_0780

1902. enoyl-[acyl-carrier-protein] reductase (NADPH) (n-C8:0)
   H+ + NADPH + trans-Oct-2-enoyl-[acp] => NADP + Octanoyl-ACP  (mitochondrion)
   Genes: PAS_chr4_0311

1903. enoyl-[acyl-carrier-protein] reductase (NADPH) (n-C8:0)
   NADP + Octanoyl-ACP => H+ + NADPH + trans-Oct-2-enoyl-[acp]  (mitochondrion)
   Genes: PAS_chr4_0311

1904. octanoyl-[acp]:protein N6-octanoyltransferase
   Octanoyl-ACP + Apoprotein => H+ + acyl carrier protein + Enzyme N6-(octanoyl)lysine  (mitochondrion)
   Genes: PAS_chr1-1_0243 Closed in the default model.

1905. Malonyl-CoA-ACP transacylase, mitochondrial
   Malonyl-CoA + acyl carrier protein => CoA + Malonyl-[acyl-carrier protein]  (mitochondrion)
   Genes: PAS_chr2-1_0856

1906. Malonyl-CoA-ACP transacylase, mitochondrial
   CoA + Malonyl-[acyl-carrier protein] => Malonyl-CoA + acyl carrier protein  (mitochondrion)
   Genes: PAS_chr3_0631

1907. Malonyl-CoA-ACP transacylase, mitochondrial
   Malonyl-CoA + acyl carrier protein => CoA + Malonyl-[acyl-carrier protein]  (mitochondrion)
   Genes: PAS_chr2-1_0224

1908. Malonyl-CoA-ACP transacylase, mitochondrial
   CoA + Malonyl-[acyl-carrier protein] => Malonyl-CoA + acyl carrier protein  (mitochondrion)
   Genes: PAS_chr3_1119

1909. Malonyl-CoA-ACP transacylase, mitochondrial
   Malonyl-CoA + acyl carrier protein => CoA + Malonyl-[acyl-carrier protein]  (mitochondrion)
   Genes: PAS_chr4_0311

1910. Malonyl-CoA-ACP transacylase, mitochondrial
   CoA + Malonyl-[acyl-carrier protein] => Malonyl-CoA + acyl carrier protein  (mitochondrion)
   Genes: PAS_chr2-1_0856

1911. Malonyl-CoA-ACP transacylase, mitochondrial
   Malonyl-CoA + acyl carrier protein => CoA + Malonyl-[acyl-carrier protein]  (mitochondrion)
   Genes: PAS_chr4_0511

1912. Malonyl-CoA-ACP transacylase, mitochondrial
   CoA + Malonyl-[acyl-carrier protein] => Malonyl-CoA + acyl carrier protein  (mitochondrion)
   Genes: PAS_chr2-1_0224

1913. Acetyl-Coa carboxylase, mitochondrial
   H+ + Phosphate + ADP + Malonyl-CoA => ATP + Acetyl-CoA + Bicarbonate  (mitochondrion)
   Genes: PAS_chr1-4_0249

1914. carnitine O-aceyltransferase, mitochondrial
   Acetyl-CoA + Carnitine => CoA + O-Acetylcarnitine  (mitochondrion)
   Genes: PAS_chr3_0069

1915. carnitine O-aceyltransferase, mitochondrial
   CoA + O-Acetylcarnitine => Acetyl-CoA + Carnitine  (mitochondrion)
   Genes: PAS_chr3_0069

1916. carnitine O-aceyltransferase, mitochondrial
   Acetyl-CoA + Carnitine => CoA + O-Acetylcarnitine  (mitochondrion)
   Genes: PAS_chr2-2_0355

1917. carnitine O-aceyltransferase, mitochondrial
   CoA + O-Acetylcarnitine => Acetyl-CoA + Carnitine  (mitochondrion)
   Genes: PAS_chr2-2_0355

1918. Acetyl-Coa carboxylase, mitochondrial
   ATP + Acetyl-CoA + Bicarbonate => H+ + Phosphate + ADP + Malonyl-CoA  (mitochondrion)
   Genes: PAS_chr1-4_0249

1919. Carbonate dehydratase
   H+ + Bicarbonate => H2O + CO2  (mitochondrion)
   Genes: PAS_chr4_0578

1920. Malonyl-CoA-ACP transacylase, mitochondrial
   CoA + Malonyl-[acyl-carrier protein] => Malonyl-CoA + acyl carrier protein  (mitochondrion)
   Genes: PAS_chr4_0311

1921. Malonyl-CoA-ACP transacylase, mitochondrial
   CoA + Malonyl-[acyl-carrier protein] => Malonyl-CoA + acyl carrier protein  (mitochondrion)
   Genes: PAS_chr4_0511

1922. protein N6-(octanoyl)lysine:sulfur sulfurtransferase
   2 S-Adenosyl-L-methionine + Enzyme N6-(octanoyl)lysine + 2 Sulfur => Lipoamide + 2 L-Methionine + 2 5'-Deoxyadenosine  (mitochondrion)
   Genes: PAS_chr1-4_0425 Closed in the default model.

1923. methionyl-tRNA synthetase, mitochondrial
   ATP + L-Methionine + tRNA(Met) => Diphosphate + AMP + L-Methionyl-tRNA (Met)  (mitochondrion)
   Genes: PAS_chr2-1_0396

1924. octanoyl-[acp]:sulfur sulfurtransferase
   2 S-Adenosyl-L-methionine + Octanoyl-ACP + 2 Sulfur => 2 L-Methionine + 2 5'-Deoxyadenosine + Lipoyl-[acp]  (mitochondrion)
   Genes: PAS_chr1-4_0425 Closed in the default model.

1925. lipoyl-[acp]:protein N6-lipoyltransferase
   Apoprotein + Lipoyl-[acp] => acyl carrier protein + Lipoamide  (mitochondrion)
   Genes: PAS_chr1-1_0243 Closed in the default model.

1926. 3-oxoacyl-[acyl-carrier-protein] reductase (n-C8:0)
   NADP + (3R)-3-Hydroxyoctanoyl-[acyl-carrier protein] => H+ + NADPH + 3-Oxooctanoyl-[acp]  (mitochondrion)
   Genes: PAS_chr2-1_0520

1927. 3-oxoacyl-[acyl-carrier-protein] reductase (n-C8:0)
   H+ + NADPH + 3-Oxooctanoyl-[acp] => NADP + (3R)-3-Hydroxyoctanoyl-[acyl-carrier protein]  (mitochondrion)
   Genes: PAS_chr2-1_0856

1928. 3-oxoacyl-[acyl-carrier-protein] reductase (n-C8:0)
   NADP + (3R)-3-Hydroxyoctanoyl-[acyl-carrier protein] => H+ + NADPH + 3-Oxooctanoyl-[acp]  (mitochondrion)
   Genes: PAS_chr2-1_0856

1929. enoyl-[acyl-carrier-protein] reductase (NADPH) (n-C6:0)
   NADP + Hexanoyl-[acp] => H+ + NADPH + trans-Hex-2-enoyl-[acp]  (mitochondrion)
   Genes: PAS_chr4_0780

1930. enoyl-[acyl-carrier-protein] reductase (NADPH) (n-C6:0)
   H+ + NADPH + trans-Hex-2-enoyl-[acp] => NADP + Hexanoyl-[acp]  (mitochondrion)
   Genes: PAS_chr4_0311

1931. enoyl-[acyl-carrier-protein] reductase (NADPH) (n-C6:0)
   NADP + Hexanoyl-[acp] => H+ + NADPH + trans-Hex-2-enoyl-[acp]  (mitochondrion)
   Genes: PAS_chr4_0311